Cardiolipin Biosynthesis CL(12:0/12:0/13:0/i-16:0) (SMP0188978)

Organism: Homo sapiens
Category: Metabolite Pathway / Metabolic

Description
Cardiolipin (CL) is an important component of the inner mitochondrial membrane where it constitutes about 20% of the total lipid composition. It is essential for the optimal function of numerous enzymes that are involved in mitochondrial energy metabolism (Wikipedia). Cardiolipin biosynthesis occurs mainly in the mitochondria, but there also exists an alternative synthesis route for CDP-diacylglycerol that takes place in the endoplasmic reticulum. This second route may supplement this pathway. All membrane-localized enzymes are coloured dark green in the image. First, dihydroxyacetone phosphate (or glycerone phosphate) from glycolysis is used by the cytosolic enzyme glycerol-3-phosphate dehydrogenase [NAD(+)] to synthesize sn-glycerol 3-phosphate. Second, the mitochondrial outer membrane enzyme glycerol-3-phosphate acyltransferase esterifies an acyl-group to the sn-1 position of sn-glycerol 3-phosphate to form 1-acyl-sn-glycerol 3-phosphate (lysophosphatidic acid or LPA). Third, the enzyme 1-acyl-sn-glycerol-3-phosphate acyltransferase converts LPA into phosphatidic acid (PA or 1,2-diacyl-sn-glycerol 3-phosphate) by esterifying an acyl-group to the sn-2 position of the glycerol backbone. PA is then transferred to the inner mitochondrial membrane to continue cardiolipin synthesis. Fourth, magnesium-dependent phosphatidate cytidylyltransferase catalyzes the conversion of PA into CDP-diacylglycerol. Fifth, CDP-diacylglycerol--glycerol-3-phosphate 3-phosphatidyltransferase synthesizes phosphatidylglycerophosphate (PGP). Sixth, phosphatidylglycerophosphatase and protein-tyrosine phosphatase dephosphorylates PGP to form phosphatidylglycerol (PG). Last, cardiolipin synthase catalyzes the synthesis of cardiolipin by transferring a phosphatidyl group from a second CDP-diacylglycerol to PG. It requires a divalent metal cation cofactor.

Reactions among these elements
1. Dihydroxyacetone phosphate + NADH => Glycerol 3-phosphate + NAD; catalysed by Glycerol-3-phosphate dehydrogenase [NAD(+)], cytoplasmic (GPD1)
2. Lauroyl-CoA + Glycerol 3-phosphate => Coenzyme A + LysoPA(12:0/0:0); catalysed by Glycerol-3-phosphate acyltransferase (GPAM), glycerol-3-phosphate acyltransferase
3. LysoPA(12:0/0:0) + Lauroyl-CoA => Coenzyme A + PA(12:0/12:0); catalysed by 1-Acyl-sn-glycerol-3-phosphate acyltransferase epsilon

Proteins
Glycerol-3-phosphate dehydrogenase [NAD(+)], cytoplasmic (GPD1, P21695); 1-Acyl-sn-glycerol-3-phosphate acyltransferase epsilon (AGPAT5, Q9NUQ2); Phosphatidate cytidylyltransferase 2 (CDS2, O95674); CDP-diacylglycerol--glycerol-3-phosphate 3-phosphatidyltransferase, mitochondrial (PGS1, Q32NB8); Phosphatidylglycerophosphatase and protein-tyrosine phosphatase 1 (PTPMT1, Q8WUK0); Cardiolipin synthase (CRLS1, Q9UJA2); Glycerol-3-phosphate acyltransferase

Genes in the diagram
GPAM

Metabolites
CDP-DG(12:0/12:0); Coenzyme A; Cytidine monophosphate; Cytidine triphosphate; Dihydroxyacetone phosphate; Glycerol 3-phosphate; Hydrogen Ion; Lauroyl-CoA; LysoPA(12:0/0:0); NAD; NADH; PA(12:0/12:0); PG(16:0/16:0); PGP(12:0/12:0); Phosphate; Pyrophosphate; Water

References
PMID 16678169, PMID 21173190, PMID 22409430, PMID 18238778, PMID 16460752, PMID 24549054, PMID 7772607, PMID 14702039, PMID 17974005